workspaceWorkingMsiModel25Aug (franciscozorrilla/Chalmers-iGEM2018): Starch and sucrose metabolism
Organism: an organism or community that the file does not name
14 reactions.

reaction | equation | compartment | EC | gene rule | PMID
r295: cellulose 1,4-beta-cellobiosidase | 6 Cellulose => 2 D-Glucose + 2 Cellobiose | system | 3.2.1.4 | - | -
r426: glucoamylase | H2O + Starch <=> D-Glucose | system | 3.2.1.3, 3.2.1.10 | - | -
r428: cellobiose phosphorylase | Phosphate + Cellobiose <=> D-Glucose 1-phosphate + D-Glucose | system | 2.4.1.20 | - | -
r396: sucrose:phosphate alpha-D-glucosyltransferase | Phosphate + Sucrose <=> D-Fructose + D-Glucose 1-phosphate | system | 2.4.1.7 | - | -
r399: ATP:alpha-D-glucose-1-phosphate adenyltransferase | ATP + D-Glucose 1-phosphate <=> Diphosphate + ADP-glucose | system | 2.7.7.27 | - | -
r420: ADP-glucose:1,4-alpha-D-glucan 4-alpha-D-glucosyltransferase | ADP-glucose => ADP + Amylose | system | 2.4.1.21 | - | -
r417: 1,4-alpha-D-Glucan:1,4-alpha-D-glucan | Amylose => Starch | system | 2.4.1.18 | - | - Closed in the default model.
r418: 1,4-alpha-D-Glucan:orthophosphate alpha-D-glucosyltransferase | Phosphate + Starch => D-Glucose 1-phosphate | system | 2.4.1.1 | - | -
r434: 1,4-alpha-D-Glucan:1,4-alpha-D-glucan 4-alpha-D-glycosyltransferase | D-Glucose + Amylose => Maltose | system | - | - | -
r297: maltose glucohydrolase | H2O + Maltose => 2 D-Glucose | system | 3.2.1.10, 3.2.1.20 | - | -
r384: cellobiose glucohydrolase | H2O + Cellobiose => 2 beta-D-Glucose | system | 3.2.1.21 | - | -
r296: alpha-amylase | H2O + glycogen => D-Glucose | system | 3.2.1.1 | - | -
r415: Dextrin 6-alpha-D-glucanohydrolase | H2O + Dextrin => 2 D-Glucose | system | 3.2.1.3, 3.2.1.10 | - | -
r421: 1,4-beta-D-Glucan glucohydrolase | H2O + Cellulose => beta-D-Glucose | system | 3.2.1.21 | - | -